# Biosynthesis of cofactors - Corynebacterium hesseae
KEGG pathway ches01240
Organism: Corynebacterium hesseae (Prokaryotes > Bacteria > Actinomycetota > Corynebacterium)
The steps and any description are KEGG's general ones. This genome's genes are matched to them by orthology.
Only part of this genome's gene assignments is listed here.
Class: Pathway map

Lipoic acid biosynthesis, plants and bacteria, octanoyl-ACP => dihydrolipoyl-E2/H (module M00881, complete in this genome)
1) Octanoyl-[acp] => [Lipoyl-carrier protein E2]-N6-octanoyl-L-lysine. Octanoyl-[acp] + Lipoyl-carrier protein E2 <=> [Lipoyl-carrier protein E2]-N6-octanoyl-L-lysine + Acyl-carrier protein (R12427, EC 2.3.1.181). Catalysed by lipoyl(octanoyl) transferase: lipB (R3O64_08890).
2) [Lipoyl-carrier protein E2]-N6-octanoyl-L-lysine => Enzyme N6-(dihydrolipoyl)lysine. [Lipoyl-carrier protein E2]-N6-octanoyl-L-lysine + [Fe-S] cluster scaffold protein carrying a [4Fe-4S]2+ cluster + 2 S-Adenosyl-L-methionine + 2 Reduced [2Fe-2S] ferredoxin + 8 H+ <=> Enzyme N6-(dihydrolipoyl)lysine + [Fe-S] cluster scaffold protein + 2 Hydrogen sulfide + 4 Fe2+ + 2 L-Methionine + 2 5'-Deoxyadenosine + 2 Oxidized [2Fe-2S] ferredoxin (R12423, EC 2.8.1.8). Catalysed by lipoyl synthase: lipA (R3O64_08895).
3) From the substrate of step 1: Octanoyl-[acp] => [Glycine cleavage system H]-N6-octanoyl-L-lysine. Octanoyl-[acp] + Glycine cleavage system H <=> [Glycine cleavage system H]-N6-octanoyl-L-lysine + Acyl-carrier protein (R12428, EC 2.3.1.181). Catalysed by lipoyl(octanoyl) transferase: lipB.
4) [Glycine cleavage system H]-N6-octanoyl-L-lysine => Dihydrolipoylprotein. [Glycine cleavage system H]-N6-octanoyl-L-lysine + [Fe-S] cluster scaffold protein carrying a [4Fe-4S]2+ cluster + 2 S-Adenosyl-L-methionine + 2 Reduced [2Fe-2S] ferredoxin + 8 H+ <=> Dihydrolipoylprotein + [Fe-S] cluster scaffold protein + 2 Hydrogen sulfide + 4 Fe2+ + 2 L-Methionine + 2 5'-Deoxyadenosine + 2 Oxidized [2Fe-2S] ferredoxin (R12424, EC 2.8.1.8). Catalysed by lipoyl synthase: lipA.

Coenzyme A biosynthesis, pantothenate => CoA (module M00120, complete in this genome)
1) Pantothenate => D-4'-Phosphopantothenate. ATP + Pantothenate <=> ADP + D-4'-Phosphopantothenate (R03018, EC 2.7.1.33). Catalysed by type I pantothenate kinase: coaA (R3O64_04780).
2) D-4'-Phosphopantothenate => (R)-4'-Phosphopantothenoyl-L-cysteine. Reaction R04230 or R04231.
3) (R)-4'-Phosphopantothenoyl-L-cysteine => Pantetheine 4'-phosphate. Reaction R03269.
4) Pantetheine 4'-phosphate => Dephospho-CoA. ATP + Pantetheine 4'-phosphate <=> Diphosphate + Dephospho-CoA (R03035, EC 2.7.7.3). Catalysed by pantetheine-phosphate adenylyltransferase: coaD (R3O64_06080).
5) Dephospho-CoA => CoA. ATP + Dephospho-CoA <=> ADP + CoA (R00130, EC 2.7.1.24). Catalysed by dephospho-CoA kinase: coaE (R3O64_07145).

Adenine ribonucleotide biosynthesis, IMP => ADP,ATP (module M00049, complete in this genome)
1) IMP => N6-(1,2-Dicarboxyethyl)-AMP. Reaction R01135.
2) N6-(1,2-Dicarboxyethyl)-AMP => AMP. N6-(1,2-Dicarboxyethyl)-AMP <=> Fumarate + AMP (R01083, EC 4.3.2.2). Catalysed by adenylosuccinate lyase: purB (R3O64_10935).
3) AMP => ADP. Reaction R00127 or R00333.
4) ADP => ATP. ATP + NDP <=> ADP + Nucleoside triphosphate (R00331, EC 2.7.4.6). Catalysed by nucleoside-diphosphate kinase: ndk (R3O64_10030).

Heme biosynthesis, plants and bacteria, glutamate => heme (module M00121, partly present)
1) L-Glutamate => L-Glutamyl-tRNA(Glu). tRNA(Glu) + L-Glutamate + ATP <=> L-Glutamyl-tRNA(Glu) + Diphosphate + AMP (R05578, EC 6.1.1.17). Catalysed by glutamyl-tRNA synthetase: gluQRS (R3O64_00875), gltX (R3O64_05920).
2) L-Glutamyl-tRNA(Glu) => (S)-4-Amino-5-oxopentanoate. Reaction R04109.
3) (S)-4-Amino-5-oxopentanoate => 5-Aminolevulinate. 5-Aminolevulinate <=> (S)-4-Amino-5-oxopentanoate (R02272, EC 5.4.3.8). Catalysed by glutamate-1-semialdehyde 2,1-aminomutase: hemL (R3O64_01600).
4) 5-Aminolevulinate => Porphobilinogen. 2 5-Aminolevulinate <=> Porphobilinogen + 2 H2O (R00036, EC 4.2.1.24). Catalysed by porphobilinogen synthase: hemB (R3O64_01525).
5) Porphobilinogen => Hydroxymethylbilane. 4 Porphobilinogen + H2O <=> Hydroxymethylbilane + 4 Ammonia (R00084, EC 2.5.1.61). Catalysed by hydroxymethylbilane synthase: hemC (R3O64_01515).
6) Hydroxymethylbilane => Uroporphyrinogen III. Hydroxymethylbilane <=> Uroporphyrinogen III + H2O (R03165, EC 4.2.1.75). Catalysed by uroporphyrinogen III methyltransferase / synthase: R3O64_01520.
7) Uroporphyrinogen III => Coproporphyrinogen III. Uroporphyrinogen III <=> Coproporphyrinogen III + 4 CO2 (R03197, EC 4.1.1.37). Catalysed by uroporphyrinogen decarboxylase: hemE (R3O64_01540).
8) Coproporphyrinogen III => Protoporphyrinogen IX. Reaction R03220 or R06895.
9) Protoporphyrinogen IX => Protoporphyrin. Reaction R03222 or R09489 or R12605.
10) Protoporphyrin => Heme. Reaction R00310.

Pyrimidine ribonucleotide biosynthesis, UMP => UDP/UTP,CDP/CTP (module M00052, partly present)
1) UMP <=> UDP. ATP + UMP <=> ADP + UDP (R00158, EC 2.7.4.22). Catalysed by uridylate kinase: pyrH (R3O64_08095).
2) UDP <=> UTP. ATP + UDP <=> ADP + UTP (R00156, EC 2.7.4.6). Catalysed by nucleoside-diphosphate kinase: ndk.
3) UTP => CTP. Reaction R00571 or R00573.
4) CTP <=> CDP. ATP + CDP <=> ADP + CTP (R00570, EC 2.7.4.6). Catalysed by nucleoside-diphosphate kinase: ndk.

C1-unit interconversion, prokaryotes (module M00140, partly present)
1) Tetrahydrofolate => 5,10-Methylenetetrahydrofolate. 5,10-Methylenetetrahydrofolate + Glycine + H2O <=> Tetrahydrofolate + L-Serine (R00945, EC 2.1.2.1). Catalysed by glycine hydroxymethyltransferase: glyA (R3O64_04785).
2) 5,10-Methylenetetrahydrofolate <=> 5,10-Methenyltetrahydrofolate. Reaction R01220.
3) 5,10-Methenyltetrahydrofolate <=> 10-Formyltetrahydrofolate. Reaction R01655.
4) 10-Formyltetrahydrofolate => Tetrahydrofolate. Tetrahydrofolate + Formate + ATP <=> ADP + Orthophosphate + 10-Formyltetrahydrofolate (R00943, EC 6.3.4.3). Catalysed by formate--tetrahydrofolate ligase: R3O64_06525.

Further reactions
- Uroporphyrinogen III => Precorrin 2. 2 S-Adenosyl-L-methionine + Uroporphyrinogen III <=> 2 S-Adenosyl-L-homocysteine + Precorrin 2 (R03194, EC 2.1.1.107). Catalysed by uroporphyrin-III C-methyltransferase: cobA (R3O64_03370); uroporphyrinogen III methyltransferase / synthase: R3O64_01520.
- Isochorismate => 2-Succinyl-5-enolpyruvyl-6-hydroxy-3-cyclohexene-1-carboxylate. Isochorismate + 2-Oxoglutarate <=> 2-Succinyl-5-enolpyruvyl-6-hydroxy-3-cyclohexene-1-carboxylate + CO2 (R08165, EC 2.2.1.9). Catalysed by 2-succinyl-5-enolpyruvyl-6-hydroxy-3-cyclohexene-1-carboxylate synthase: menD (R3O64_01720).
- 2-Succinylbenzoate => 2-Succinylbenzoyl-CoA. ATP + 2-Succinylbenzoate + CoA <=> AMP + Diphosphate + 2-Succinylbenzoyl-CoA (R04030, EC 6.2.1.26). Catalysed by o-succinylbenzoate---CoA ligase: menE (R3O64_01675).
- GTP => 2,5-Diamino-6-(5-phospho-D-ribosylamino)pyrimidin-4(3H)-one. GTP + 4 H2O <=> Formate + 2,5-Diamino-6-(5-phospho-D-ribosylamino)pyrimidin-4(3H)-one + 2 Orthophosphate (R00425, EC 3.5.4.25). Catalysed by 3,4-dihydroxy 2-butanone 4-phosphate synthase / GTP cyclohydrolase II: R3O64_06210.
- 2,5-Diamino-6-(5-phospho-D-ribosylamino)pyrimidin-4(3H)-one => 5-Amino-6-(5'-phosphoribosylamino)uracil. 2,5-Diamino-6-(5-phospho-D-ribosylamino)pyrimidin-4(3H)-one + H2O <=> 5-Amino-6-(5'-phosphoribosylamino)uracil + Ammonia (R03459, EC 3.5.4.26). Catalysed by diaminohydroxyphosphoribosylaminopyrimidine deaminase / 5-amino-6-(5-phosphoribosylamino)uracil reductase: ribD (R3O64_06200).
- 5-Amino-6-(5'-phosphoribosylamino)uracil => 5-Amino-6-(5'-phospho-D-ribitylamino)uracil. 5-Amino-6-(5'-phospho-D-ribitylamino)uracil + NADP+ <=> 5-Amino-6-(5'-phosphoribosylamino)uracil + NADPH + H+ (R03458, EC 1.1.1.193). Catalysed by diaminohydroxyphosphoribosylaminopyrimidine deaminase / 5-amino-6-(5-phosphoribosylamino)uracil reductase: ribD.
- D-Ribulose 5-phosphate => L-3,4-Dihydroxybutan-2-one 4-phosphate. D-Ribulose 5-phosphate <=> L-3,4-Dihydroxybutan-2-one 4-phosphate + Formate (R07281, EC 4.1.99.12). Catalysed by 3,4-dihydroxy 2-butanone 4-phosphate synthase / GTP cyclohydrolase II: R3O64_06210.
- 5-Amino-6-(1-D-ribitylamino)uracil + L-3,4-Dihydroxybutan-2-one 4-phosphate => 6,7-Dimethyl-8-(D-ribityl)lumazine. 5-Amino-6-(1-D-ribitylamino)uracil + L-3,4-Dihydroxybutan-2-one 4-phosphate <=> 6,7-Dimethyl-8-(D-ribityl)lumazine + 2 H2O + Orthophosphate (R04457, EC 2.5.1.78). Catalysed by 6,7-dimethyl-8-ribityllumazine synthase: ribH (R3O64_06215).
- Aminoimidazole ribotide => 4-Amino-2-methyl-5-(phosphooxymethyl)pyrimidine. Aminoimidazole ribotide + S-Adenosyl-L-methionine <=> 4-Amino-2-methyl-5-(phosphooxymethyl)pyrimidine + 5'-Deoxyadenosine + L-Methionine + Formate + CO (R03472, EC 4.1.99.17). Catalysed by phosphomethylpyrimidine synthase: thiC (R3O64_08160).
- 4-Amino-2-methyl-5-(phosphooxymethyl)pyrimidine => 4-Amino-5-hydroxymethyl-2-methylpyrimidine diphosphate. ATP + 4-Amino-2-methyl-5-(phosphooxymethyl)pyrimidine <=> ADP + 4-Amino-5-hydroxymethyl-2-methylpyrimidine diphosphate (R04509, EC 2.7.4.7). Catalysed by hydroxymethylpyrimidine/phosphomethylpyrimidine kinase: thiD (R3O64_06725).
- Demethylmenaquinol => Menaquinol. Demethylmenaquinol + S-Adenosyl-L-methionine <=> Menaquinol + S-Adenosyl-L-homocysteine (R09736, EC 2.1.1.163). Catalysed by demethylmenaquinone methyltransferase / 2-methoxy-6-polyprenyl-1,4-benzoquinol methylase: R3O64_01735.
- 2-Methoxy-6-all-trans-polyprenyl-1,4-benzoquinol => 5-Methoxy-2-methyl-3-(all-trans-polyprenyl)benzene-1,4-diol. S-Adenosyl-L-methionine + 2-Methoxy-6-all-trans-polyprenyl-1,4-benzoquinol <=> S-Adenosyl-L-homocysteine + 5-Methoxy-2-methyl-3-(all-trans-polyprenyl)benzene-1,4-diol (R09737, EC 2.1.1.201). Catalysed by demethylmenaquinone methyltransferase / 2-methoxy-6-polyprenyl-1,4-benzoquinol methylase: R3O64_01735.
- Fe-coproporphyrin III => Heme. Fe-coproporphyrin III + 2 Hydrogen peroxide <=> Heme + 2 CO2 + 4 H2O (R11522, EC 1.3.98.5). Catalysed by hydrogen peroxide-dependent heme synthase: hemQ (R3O64_07515).
- Nicotinate D-ribonucleotide => Deamino-NAD+. ATP + Nicotinate D-ribonucleotide <=> Diphosphate + Deamino-NAD+ (R03005, EC 2.7.7.18). Catalysed by nicotinate-nucleotide adenylyltransferase: nadD (R3O64_09955).
- Deamino-NAD+ => NAD+. ATP + Deamino-NAD+ + Ammonia <=> AMP + Diphosphate + NAD+ (R00189, EC 6.3.1.5). Catalysed by NAD+ synthase: nadE (R3O64_10600).
- Glycine => Iminoglycine. Glycine + Oxygen <=> Iminoglycine + Hydrogen peroxide (R07463, EC 1.4.3.19). Catalysed by glycine oxidase: thiO (R3O64_08170).
- D-Fructose 6-phosphate => D-Mannose 6-phosphate. D-Mannose 6-phosphate <=> D-Fructose 6-phosphate (R00772, EC 5.3.1.8). Catalysed by mannose-6-phosphate isomerase: manA (R3O64_03380).
- 7,8-Dihydroneopterin => 6-(Hydroxymethyl)-7,8-dihydropterin. 7,8-Dihydroneopterin <=> Glycolaldehyde + 6-(Hydroxymethyl)-7,8-dihydropterin (R03504, EC 4.1.2.25). Catalysed by 7,8-dihydroneopterin aldolase/epimerase/oxygenase: folB (R3O64_11220).
- 6-(Hydroxymethyl)-7,8-dihydropterin => Dihydropteroate. 6-(Hydroxymethyl)-7,8-dihydropterin + 4-Aminobenzoate <=> Dihydropteroate + H2O (R03066, EC 2.5.1.15). Catalysed by dihydropteroate synthase: folP (R3O64_11225).
- 6-Hydroxymethyl-7,8-dihydropterin diphosphate => Dihydropteroate. 6-Hydroxymethyl-7,8-dihydropterin diphosphate + 4-Aminobenzoate <=> Diphosphate + Dihydropteroate (R03067, EC 2.5.1.15). Catalysed by dihydropteroate synthase: folP.
- 2-Oxo-3-hydroxy-4-phosphobutanoate <=> O-Phospho-4-hydroxy-L-threonine. O-Phospho-4-hydroxy-L-threonine + 2-Oxoglutarate <=> 2-Oxo-3-hydroxy-4-phosphobutanoate + L-Glutamate (R05085, EC 2.6.1.52). Catalysed by phosphoserine aminotransferase: serC (R3O64_03985).
- 3-Methyl-2-oxobutanoic acid => 2-Dehydropantoate. 5,10-Methylenetetrahydrofolate + 3-Methyl-2-oxobutanoic acid + H2O <=> Tetrahydrofolate + 2-Dehydropantoate (R01226, EC 2.1.2.11). Catalysed by 3-methyl-2-oxobutanoate hydroxymethyltransferase: panB (R3O64_10060).
- L-Glutamine => Carbamoyl phosphate. 2 ATP + L-Glutamine + HCO3- + H2O <=> 2 ADP + Orthophosphate + L-Glutamate + Carbamoyl phosphate (R00575, EC 6.3.5.5). Catalysed by carbamoyl-phosphate synthase large subunit: carB (R3O64_06140); carbamoyl-phosphate synthase small subunit: carA (R3O64_06135).
- Orotate + 5-Phospho-alpha-D-ribose 1-diphosphate => Orotidine 5'-phosphate. Orotidine 5'-phosphate + Diphosphate <=> Orotate + 5-Phospho-alpha-D-ribose 1-diphosphate (R01870, EC 2.4.2.10). Catalysed by orotate phosphoribosyltransferase: pyrE (R3O64_11525).
- Orotidine 5'-phosphate => UMP. Orotidine 5'-phosphate <=> UMP + CO2 (R00965, EC 4.1.1.23). Catalysed by orotidine-5'-phosphate decarboxylase: pyrF (R3O64_06145).
- Dethiobiotin => Biotin. Dethiobiotin + Sulfur donor + 2 S-Adenosyl-L-methionine + 2 e- + 2 H+ <=> Biotin + 2 L-Methionine + 2 5'-Deoxyadenosine (R01078, EC 2.8.1.6). Catalysed by biotin synthase: bioB (R3O64_00315).
- L-Valine <=> 3-Methyl-2-oxobutanoic acid. L-Valine + 2-Oxoglutarate <=> 3-Methyl-2-oxobutanoic acid + L-Glutamate (R01214, EC 2.6.1.42). Catalysed by branched-chain amino acid aminotransferase: R3O64_08840.
- GTP => (8S)-3',8-Cyclo-7,8-dihydroguanosine 5'-triphosphate. GTP + S-Adenosyl-L-methionine + Reduced acceptor <=> (8S)-3',8-Cyclo-7,8-dihydroguanosine 5'-triphosphate + 5'-Deoxyadenosine + L-Methionine + Acceptor (R09394, EC 4.1.99.22). Catalysed by GTP 3',8-cyclase: moaA (R3O64_05480).
- (8S)-3',8-Cyclo-7,8-dihydroguanosine 5'-triphosphate => Precursor Z. (8S)-3',8-Cyclo-7,8-dihydroguanosine 5'-triphosphate + H2O <=> Precursor Z + Diphosphate (R11372, EC 4.6.1.17). Catalysed by cyclic pyranopterin monophosphate synthase: moaC (R3O64_05470).
- D-Ribose 5-phosphate + D-Glyceraldehyde 3-phosphate + L-Glutamine => Pyridoxal phosphate. D-Ribose 5-phosphate + D-Glyceraldehyde 3-phosphate + L-Glutamine <=> Pyridoxal phosphate + L-Glutamate + 3 H2O + Orthophosphate (R10089, EC 4.3.3.6). Catalysed by pyridoxal 5'-phosphate synthase pdxS subunit: pdxS (R3O64_02500); pyridoxal 5'-phosphate synthase pdxT subunit: pdxT (R3O64_02505).
- GTP => 7,8-Dihydroneopterin 3'-triphosphate. GTP + H2O <=> 7,8-Dihydroneopterin 3'-triphosphate + Formate (R00424, EC 3.5.4.16). Catalysed by GTP cyclohydrolase IA: folE (R3O64_11230).
- 4-Amino-5-hydroxymethyl-2-methylpyrimidine => 4-Amino-2-methyl-5-(phosphooxymethyl)pyrimidine. ATP + 4-Amino-5-hydroxymethyl-2-methylpyrimidine <=> ADP + 4-Amino-2-methyl-5-(phosphooxymethyl)pyrimidine (R03471, EC 2.7.1.49). Catalysed by hydroxymethylpyrimidine/phosphomethylpyrimidine kinase: thiD.
- Enzyme N6-(dihydrolipoyl)lysine <=> Enzyme N6-(lipoyl)lysine. Enzyme N6-(dihydrolipoyl)lysine + NAD+ <=> Enzyme N6-(lipoyl)lysine + NADH + H+ (R07618, EC 1.8.1.4). Catalysed by dihydrolipoyl dehydrogenase: lpdA (R3O64_01295).
- Pyridoxal <=> Pyridoxal phosphate. ATP + Pyridoxal <=> ADP + Pyridoxal phosphate (R00174, EC 2.7.1.35). Catalysed by pyridoxine kinase: pdxY (R3O64_09365).
- L-Methionine => S-Adenosyl-L-methionine. Orthophosphate + Diphosphate + S-Adenosyl-L-methionine <=> ATP + L-Methionine + H2O (R00177, EC 2.5.1.6). Catalysed by S-adenosylmethionine synthetase: metK (R3O64_06170).
- Nicotinate => Nicotinate D-ribonucleotide. Nicotinate D-ribonucleotide + Diphosphate + ADP + Orthophosphate <=> Nicotinate + 5-Phospho-alpha-D-ribose 1-diphosphate + ATP + H2O + H+ (R01724, EC 6.3.4.21). Catalysed by nicotinate phosphoribosyltransferase: R3O64_10535.
- Pyridoxine <=> Pyridoxine phosphate. ATP + Pyridoxine <=> ADP + Pyridoxine phosphate (R01909, EC 2.7.1.35). Catalysed by pyridoxine kinase: pdxY.
- Octanoic acid => [Lipoyl-carrier protein E2]-N6-octanoyl-L-lysine. ATP + Octanoic acid + Lipoyl-carrier protein E2 <=> [Lipoyl-carrier protein E2]-N6-octanoyl-L-lysine + AMP + Diphosphate (R12429, EC 6.3.1.20). Catalysed by lipoate---protein ligase: R3O64_05015.

Other genes on the map
- folK (R3O64_11215): 2-amino-4-hydroxy-6-hydroxymethyldihydropteridine diphosphokinase [K00950; EC 2.7.6.3]

Modules complete in this genome
- Adenine ribonucleotide biosynthesis, IMP => ADP,ATP (M00049)
- Coenzyme A biosynthesis, pantothenate => CoA (M00120)
- Lipoic acid biosynthesis, plants and bacteria, octanoyl-ACP => dihydrolipoyl-E2/H (M00881)
- Pyridoxal phosphate biosynthesis, R5P + glyceraldehyde-3P + glutamine => pyridoxal-P (M00916)
